Organism: Rattus norvegicus
Category: Metabolite Pathway / Metabolic
Propagated by homology from PW016388

Summary
Phosphatidylethanolamines (PE) are a class of phospholipids that incorporate a phosphoric acid headgroup into a diacylglycerol backbone. They are the second most abundant phospholipid in eukaryotic cell membranes, and contrary to phosphatidylcholine, it is concentrated with phosphatidylserine in the cell membrane's inner leaflet. In the visualization, all enzymes that are dark green in colour are membrane-localized. The first pathway synthesizes phosphatidylethanolamine from ethanolamine via the Kennedy pathway. First, the cytosol-localized enzyme choline/ethanolamine kinase catalyzes the conversion of choline into phosphocholine. Second, choline-phosphate cytidylyltransferase, localized to the endoplasmic reticulum membrane, catalyzes the conversion of phosphocholine to CDP-choline. Last, choline/ethanolaminephosphotransferase catalyzes phosphatidylcholine biosynthesis from CDP-choline. It requires either magnesium or manganese ions as cofactors. Phosphatidylethanolamine is also synthesized from phosphatidylserine at the mitochondrial inner membrane by phosphatidylserine decarboxylase. Phosphatidylserine, itself, is synthesized using a base-exchange reaction with phosphatidylcholine. This reaction is catalyzed by phosphatidylserine synthase which is located in the endoplasmic reticulum membrane.

Proteins
Phosphatidylserine decarboxylase proenzyme, mitochondrial (Pisd, D3ZAW2); Phosphatidylserine synthase 1 (Ptdss1, Q5PQL5); Ethanolamine-phosphate cytidylyltransferase (Pcyt2, O88637); Choline kinase alpha (Chka, Q01134); Cholinephosphotransferase 1 (Chpt1, Q66H21)

Metabolites
Adenosine diphosphate; Adenosine triphosphate; CDP-Ethanolamine; Carbon dioxide; Choline; Cytidine monophosphate; Cytidine triphosphate; DG(20:3(5Z,8Z,11Z)/22:6(4Z,7Z,10Z,13Z,16Z,19Z)/0:0); Ethanolamine; Hydrogen Ion; L-Serine; O-Phosphoethanolamine; PC(20:3(5Z,8Z,11Z)/22:6(4Z,7Z,10Z,13Z,16Z,19Z)); PE(20:3(5Z,8Z,11Z)/22:6(4Z,7Z,10Z,13Z,16Z,19Z)); PS(20:3(5Z,8Z,11Z)/22:6(4Z,7Z,10Z,13Z,16Z,19Z)); Pyrophosphate

Reactions and transport
1. PC(20:3(5Z,8Z,11Z)/22:6(4Z,7Z,10Z,13Z,16Z,19Z)) + L-Serine => PS(20:3(5Z,8Z,11Z)/22:6(4Z,7Z,10Z,13Z,16Z,19Z)) + Choline; catalyst: Phosphatidylserine synthase 1 (Ptdss1); EC 2.7.8.-
2. Transport: PS(20:3(5Z,8Z,11Z)/22:6(4Z,7Z,10Z,13Z,16Z,19Z)) [Endoplasmic Reticulum Membrane] => PS(20:3(5Z,8Z,11Z)/22:6(4Z,7Z,10Z,13Z,16Z,19Z)) [Mitochondrial Inner Membrane]
3. PS(20:3(5Z,8Z,11Z)/22:6(4Z,7Z,10Z,13Z,16Z,19Z)) => Carbon dioxide + PE(20:3(5Z,8Z,11Z)/22:6(4Z,7Z,10Z,13Z,16Z,19Z)); catalyst: Phosphatidylserine decarboxylase proenzyme, mitochondrial (Pisd)
4. Transport: PE(20:3(5Z,8Z,11Z)/22:6(4Z,7Z,10Z,13Z,16Z,19Z)) [Endoplasmic Reticulum Membrane] => PE(20:3(5Z,8Z,11Z)/22:6(4Z,7Z,10Z,13Z,16Z,19Z)) [Mitochondrial Inner Membrane]
5. Ethanolamine + Adenosine triphosphate => Adenosine diphosphate + Hydrogen Ion + O-Phosphoethanolamine; catalyst: Choline/ethanolamine kinase (Chka); EC 2.7.1.82
6. Cytidine triphosphate + O-Phosphoethanolamine => CDP-Ethanolamine + Pyrophosphate; catalyst: Ethanolamine-phosphate cytidylyltransferase (Pcyt2); EC 2.7.7.14
7. DG(20:3(5Z,8Z,11Z)/22:6(4Z,7Z,10Z,13Z,16Z,19Z)/0:0) + CDP-Ethanolamine => Cytidine monophosphate + PE(20:3(5Z,8Z,11Z)/22:6(4Z,7Z,10Z,13Z,16Z,19Z)); catalyst: Cholinephosphotransferase 1 (Chpt1)

Linked pathways
Phosphatidylcholine Biosynthesis via PC(20:3(5Z,8Z,11Z)/22:6(4Z,7Z,10Z,13Z,16Z,19Z))

References
PMID 15057822, PMID 15632090, PMID 22673903, PMID 15489334, PMID 6862014, PMID 2618245

Pathway: Phosphatidylethanolamine Biosynthesis PE(20:3(5Z,8Z,11Z)/22:6(4Z,7Z,10Z,13Z,16Z,19Z)) (SMP0087821, PW088840)